Primary bile acid biosynthesis in Lacticaseibacillus casei
Subsystem of Lactobacillus casei strain BM-LC14617 (Tjmoutinho/Lactobacillus), a genome-scale metabolic model of Lacticaseibacillus casei. It holds 6 reactions and 3 genes.
The model file names no subsystems; reactions are grouped by the subsystem or pathway that their identifiers have in BiGG, VMH, KEGG or MetaCyc, so a group may be only a fragment of its pathway.

reaction | equation | compartment | EC | gene rule | PMID
rxn02796_c: chenodeoxycholoyltaurine amidohydrolase | H2O + Taurochenodeoxycholate <-> Taurine + Chenodiol | cytosol | 3.5.1.24, 3.5.1.74 | 1582__SBML_DOT1SBML_DOT__peg_._1949 or 1582__SBML_DOT1SBML_DOT__peg_._397 | -
rxn02015_c: Taurocholate amidohydrolase | H2O + Taurocholate <-> Taurine + Cholate | cytosol | 3.5.1.24 | 1582__SBML_DOT1SBML_DOT__peg_._1949 or 1582__SBML_DOT1SBML_DOT__peg_._397 | -
rxn04068_c: Glycocholate amidohydrolase | H2O + Glycocholate <-> Glycine + Cholate | cytosol | 3.5.1.24 | 1582__SBML_DOT1SBML_DOT__peg_._1949 or 1582__SBML_DOT1SBML_DOT__peg_._397 | -
rxn02795_c: Glycochenodeoxycholate amidohydrolase | H2O + Glycochenodeoxycholate <-> Glycine + Chenodiol | cytosol | 3.5.1.24 | 1582__SBML_DOT1SBML_DOT__peg_._1949 or 1582__SBML_DOT1SBML_DOT__peg_._397 | -
rxn02639_c: 3alpha,7alpha,12alpha-trihydroxy-5beta-cholanoyl-CoA:propanoyl-CoA C-acyltransferase | Propionyl-CoA + Choloyl-CoA <-> CoA + 3alpha,7alpha,12alpha-Trihydroxy-5beta-24-oxocholestanoyl-CoA | cytosol | 2.3.1.176 | 1582__SBML_DOT1SBML_DOT__peg_._2003 | -
rxn14138_c: Propanoyl-CoA:acetyl-CoA C-acyltransferase | Propionyl-CoA + Chenodeoxycholoyl-CoA <-> CoA + 3alpha,7alpha-Dihydroxy-5beta-24-oxocholestanoyl-CoA | cytosol | 2.3.1.176 | 1582__SBML_DOT1SBML_DOT__peg_._2003 | -